Cardiolipin Biosynthesis CL(8:0/8:0/11:0/i-21:0) (SMP0345447)

Organism: Mus musculus
Category: Metabolite Pathway / Metabolic

Description:
Cardiolipin (CL) is an important component of the inner mitochondrial membrane where it constitutes about 20% of the total lipid composition. It is essential for the optimal function of numerous enzymes that are involved in mitochondrial energy metabolism (Wikipedia). Cardiolipin biosynthesis occurs mainly in the mitochondria, but there also exists an alternative synthesis route for CDP-diacylglycerol that takes place in the endoplasmic reticulum. This second route may supplement this pathway. All membrane-localized enzymes are coloured dark green in the image. First, dihydroxyacetone phosphate (or glycerone phosphate) from glycolysis is used by the cytosolic enzyme glycerol-3-phosphate dehydrogenase [NAD(+)] to synthesize sn-glycerol 3-phosphate. Second, the mitochondrial outer membrane enzyme glycerol-3-phosphate acyltransferase esterifies an acyl-group to the sn-1 position of sn-glycerol 3-phosphate to form 1-acyl-sn-glycerol 3-phosphate (lysophosphatidic acid or LPA). Third, the enzyme 1-acyl-sn-glycerol-3-phosphate acyltransferase converts LPA into phosphatidic acid (PA or 1,2-diacyl-sn-glycerol 3-phosphate) by esterifying an acyl-group to the sn-2 position of the glycerol backbone. PA is then transferred to the inner mitochondrial membrane to continue cardiolipin synthesis. Fourth, magnesium-dependent phosphatidate cytidylyltransferase catalyzes the conversion of PA into CDP-diacylglycerol. Fifth, CDP-diacylglycerol--glycerol-3-phosphate 3-phosphatidyltransferase synthesizes phosphatidylglycerophosphate (PGP). Sixth, phosphatidylglycerophosphatase and protein-tyrosine phosphatase dephosphorylates PGP to form phosphatidylglycerol (PG). Last, cardiolipin synthase catalyzes the synthesis of cardiolipin by transferring a phosphatidyl group from a second CDP-diacylglycerol to PG. It requires a divalent metal cation cofactor.

References:
PMID 3027100, PMID 3755721, PMID 3015943, PMID 1721057, PMID 16682971, PMID 16141072